Path2Models BMID000000141734: Biosynthesis of vancomycin group antibiotics
Organism: Odoribacter splanchnicus (strain ATCC 29572 / DSM 20712 / JCM 15291 / NCTC 10825 / 1651/6)
1 reaction and 4 genes.
The model assigns no subsystems; reactions are grouped by the KEGG pathway of their KEGG reaction, so a group may be only a fragment of its pathway. Arrows are two-way because the pipeline did not curate directions.

1. dTDPglucose 4,6-hydro-lyase, EC 4.2.1.46
   H2O + dTDP-4-dehydro-6-deoxy-alpha-D-glucose <-> dTDP-alpha-D-glucose  (intracellular)
   Genes: Odosp_0934 or Odosp_3019 or MetaCyc_GI68_941_MONOMER or MetaCyc_GI68_3075_MONOMER
   KEGG R06513

Genes: Odosp_0934, Odosp_3019, MetaCyc_GI68_941_MONOMER, MetaCyc_GI68_3075_MONOMER